Pathway: Biosynthesis of various plant secondary metabolites - Brucella suis bv. 2 Bs143CITA
KEGG pathway bsui00999
Organism: Brucella suis bv. 2 Bs143CITA (Prokaryotes > Bacteria > Alphaproteobacteria > Brucella)
The steps and any description are KEGG's general ones. This genome's genes are matched to them by orthology.
Class: Metabolism > Biosynthesis of other secondary metabolites

Reactions:
- L-Methionine => S-Adenosyl-L-methionine. Orthophosphate + Diphosphate + S-Adenosyl-L-methionine <=> ATP + L-Methionine + H2O (R00177, EC 2.5.1.6). Catalysed by S-adenosylmethionine synthetase: metK (BSSP1_I1957).
- 3-Dehydroshikimate => 3,5-Dehydroshikimate. 3-Dehydroshikimate + NADP+ <=> 3,5-Dehydroshikimate + NADPH + H+ (R12885, EC 1.1.1.25). Catalysed by shikimate dehydrogenase: aroE (BSSP1_I1867).
